# beta-Alanine metabolism - Corynebacterium glutamicum R
KEGG pathway cgt00410
Organism: Corynebacterium glutamicum R (Prokaryotes > Bacteria > Actinomycetota > Corynebacterium)
The steps and any description are KEGG's general ones. This genome's genes are matched to them by orthology.
Class: Metabolism > Metabolism of other amino acids

Reactions
3-Oxopropanoate => Acetyl-CoA. 3-Oxopropanoate + CoA + NAD+ <=> Acetyl-CoA + CO2 + NADH + H+ (R00705, EC 1.2.1.18, 1.2.1.27). Catalysed by malonate-semialdehyde dehydrogenase (acetylating) / methylmalonate-semialdehyde dehydrogenase: cgR_0239.
3-Oxopropanoate => Acetyl-CoA. 3-Oxopropanoate + CoA + NADP+ <=> Acetyl-CoA + CO2 + NADPH + H+ (R00706, EC 1.2.1.18). Catalysed by malonate-semialdehyde dehydrogenase (acetylating) / methylmalonate-semialdehyde dehydrogenase: cgR_0239.
beta-Alanine <=> 3-Oxopropanoate. beta-Alanine + 2-Oxoglutarate <=> 3-Oxopropanoate + L-Glutamate (R00908, EC 2.6.1.19, 2.6.1.55). Catalysed by 4-aminobutyrate aminotransferase / (S)-3-amino-2-methylpropionate transaminase / 5-aminovalerate transaminase: cgR_0582; taurine---2-oxoglutarate transaminase: cgR_2343.
beta-Alanine => Pantothenate. ATP + (R)-Pantoate + beta-Alanine <=> AMP + Diphosphate + Pantothenate (R02473, EC 6.3.2.1). Catalysed by pantoate--beta-alanine ligase: cgR_2589, cgR_0189.
L-Aspartate => beta-Alanine. L-Aspartate <=> beta-Alanine + CO2 (R00489, EC 4.1.1.11). Catalysed by aspartate 1-decarboxylase: cgR_0214.
3-Aminopropanal => beta-Alanine. 3-Aminopropanal + NAD+ + H2O <=> beta-Alanine + NADH + H+ (R00904, EC 1.2.1.3). Catalysed by aldehyde dehydrogenase (NAD+): cgR_2330, cgR_2572, cgR_0659.
4-Aminobutyraldehyde => 4-Aminobutanoate. 4-Aminobutyraldehyde + NAD+ + H2O <=> 4-Aminobutanoate + NADH + H+ (R02549, EC 1.2.1.3). Catalysed by aldehyde dehydrogenase (NAD+): cgR_2330, cgR_2572, cgR_0659.
